genericHuman2 (SysBioChalmers/LiverCellMetabolismSimulation): Artificial
Organism: Homo sapiens
9 reactions.

1. ApproxPhosphatidate
   ATP + 0.191446 margaric acid + 0.100076 myristic acid + 0.0825177 oleate + 1.00267 palmitate + 0.386756 pentadecylic acid + sn-glycerol-3-phosphate + 0.236535 stearate → AMP + PPi + phosphatidate  (cytosol)

2. ApproxCDPdiacylglycerol
   CTP + phosphatidate → PPi + CDP-diacylglycerol  (cytosol)

3. ApproxPSerine
   serine + CDP-diacylglycerol → CMP + phosphatidylserine  (cytosol)

4. PhosphatidylPool
   0.11 phosphatidylserine + 0.41 phosphatidylcholine + 0.38 phosphatidylethanolamine + 0.1 phosphatidylinositol → phosphatidylPool  (cytosol)

5. ApproxPCholine
   choline + CDP-diacylglycerol → CMP + phosphatidylcholine  (cytosol)

6. ApproxPEthanolAmine
   ethanolamine + CDP-diacylglycerol → CMP + phosphatidylethanolamine  (cytosol)

7. ApproxPI
   inositol + CDP-diacylglycerol → CMP + phosphatidylinositol  (cytosol)

8. FattyAcidPool
   H2O + 3 palmitate + sn-glycerol-3-phosphate + 0.27 stearate → Pi + fattyAcidPool  (cytosol)

9. metabolitePool
   0.004256 (S)-dihydroorotate [cytosol] + 1.2e-05 1,3-bisphospho-D-glycerate [cytosol] + 0.001372 2,3-bisphospho-D-glycerate [cytosol] + 5.2e-05 2-phospho-D-glycerate [cytosol] + 0.002171 3-phospho-D-glycerate [cytosol] + 0.002548 3-phosphoserine [cytosol] + 9.8e-05 6-phospho-D-gluconate [cytosol] + 0.000168 acetyl-CoA [cytosol] + 0.003295 ADP [cytosol] + 0.004615 AKG [cytosol] + 0.040409 alanine [cytosol] + 0.000243 AMP [cytosol] + 0.001476 arginine [cytosol] + 0.001245 asparagine [cytosol] + 0.086401 aspartate [cytosol] + 0.027057 ATP [cytosol] + 0.003381 citrate [cytosol] + 6.9e-05 CMP [cytosol] + 0.023369 CoA [cytosol] + 0.005194 CTP [cytosol] + 0.000486 cysteine [cytosol] + 9.8e-05 dAMP [cytosol] + 6e-06 dATP [cytosol] + 0.000214 dCMP [cytosol] + 0.009415 DHAP [cytosol] + 6.9e-05 dTMP [cytosol] + 5.8e-05 erythrose-4-phosphate [cytosol] + 3.5e-05 FAD [cytosol] + 0.008772 fructose-1,6-bisphosphate [cytosol] + 0.000562 fructose-6-phosphate [cytosol] + 0.002808 fumarate [cytosol] + 0.000816 GAP [cytosol] + 0.000174 GDP [cytosol] + 0.003908 glucose-6-phosphate [cytosol] + 0.369122 glutamate [cytosol] + 0.099753 glutamine [cytosol] + 0.021499 glycine [cytosol] + 0.000104 GMP [cytosol] + 0.017868 GSH [cytosol] + 0.000104 GSSG [cytosol] + 0.00392 GTP [cytosol] + 6e-06 guanosine [cytosol] + 0.002374 histidine [cytosol] + 6.9e-05 IMP [cytosol] + 6e-06 inosine [cytosol] + 0.000185 isocitrate [cytosol] + 0.010185 isoleucine [cytosol] + 0.010185 leucine [cytosol] + 0.00293 lysine [cytosol] + 0.008043 malate [cytosol] + 2.9e-05 malonyl-CoA [cytosol] + 0.0037 methionine [cytosol] + 4.1e-05 N-acetylglucosamine-6-phosphate [cytosol] + 5.8e-05 N-acetyl-L-alanine [cytosol] + 3.5e-05 N-acetyl-L-glutamate [mitochondrion] + 0.002907 NAD+ [cytosol] + 0.000434 NADH [cytosol] + 0.000162 NADP+ [cytosol] + 0.000376 NADPH [cytosol] + 1.2e-05 OAA [cytosol] + 6.9e-05 PEP [cytosol] + 0.004864 phenylalanine [cytosol] + 0.010237 phenylpyruvate [cytosol] + 0.007133 proline [cytosol] + 0.034017 pyruvate [cytosol] + 0.000162 ribose-5-phosphate [cytosol] + 0.028134 serine [cytosol] + 4.1e-05 succinyl-CoA [cytosol] + 0.038748 threonine [cytosol] + 1.7e-05 thymidine [cytosol] + 0.001042 tryptophan [cytosol] + 0.005431 tyrosine [cytosol] + 0.00077 UDP [cytosol] + 0.00883 UDP-glucose [cytosol] + 0.000567 UDP-glucuronate [cytosol] + 0.051926 UDP-N-acetylglucosamine [cytosol] + 8.1e-05 UMP [cytosol] + 0.010208 UTP [cytosol] + 0.008761 valine [cytosol] → metabolitePool [cytosol]